One subsystem of target_model_Cluster03_t1pks (kaist-sbml/gem), a genome-scale metabolic model of an organism or community that the file does not name: 4 reactions and 18 genes.

1. RX:glutathione R-transferase
   Halide + R-S-Glutathione ⇌ RX + Reduced glutathione  (cytoplasm)
   Genes: SAP1_RS38420 or SAP1_RS18920 or SAP1_RS35070 or SAP1_RS32965 or SAP1_RS27995 or SAP1_RS05850 or SAP1_RS31900 or SAP1_RS31705

2. L-glutamate:L-cysteine gamma-ligase (ADP-forming)
   L-gamma-glutamyl-L-cysteinate(1-) + Phosphate + H+ + ADP ⇌ ATP + L-Glutamate + L-Cysteine  (cytoplasm)
   Genes: SAP1_RS37795

3. tryparedoxin:hydroperoxide oxidoreductase
   ROOH + Tryparedoxin ⇌ H2O + ROH + Tryparedoxin  (cytoplasm)
   Genes: SAP1_RS02685 or SAP1_RS32285 or SAP1_RS08695 or SAP1_RS17795 or SAP1_RS04425 or SAP1_RS34795 or SAP1_RS16795 or SAP1_RS08230 or SAP1_RS16800

4. trypanothione:hydroperoxide oxidoreductase
   H2O + ROH + Trypanothione ⇌ Trypanothione + ROOH  (cytoplasm)
   Genes: SAP1_RS02685 or SAP1_RS32285 or SAP1_RS08695 or SAP1_RS17795 or SAP1_RS04425 or SAP1_RS34795 or SAP1_RS16795 or SAP1_RS08230 or SAP1_RS16800

Subsystem: Glutathione metabolism